Cyanoamino acid metabolism - Listeria monocytogenes SLCC7179 (serotype 3a)
KEGG pathway lmos00460
Organism: Listeria monocytogenes SLCC7179 (serotype 3a) (Prokaryotes > Bacteria > Bacilli > Listeria)
Genes are placed on KEGG's reference pathway by orthology. The organism may not use every step.
Class: Metabolism > Metabolism of other amino acids

Reactions
L-Asparagine => L-Aspartate. L-Asparagine + H2O <=> L-Aspartate + Ammonia (R00485, EC 3.5.1.1). Catalysed by L-asparaginase: ansA (LMOSLCC7179_1913).
Dhurrin => (S)-4-Hydroxymandelonitrile. Dhurrin + H2O <=> (S)-4-Hydroxymandelonitrile + beta-D-Glucose (R10035, EC 3.2.1.21). Catalysed by beta-glucosidase: bglX-1 (LMOSLCC7179_1701), bglX-2 (LMOSLCC7179_2752); beta-glucosidase: LMOSLCC7179_0359.
Glycine <=> L-Serine. 5,10-Methylenetetrahydrofolate + Glycine + H2O <=> Tetrahydrofolate + L-Serine (R00945, EC 2.1.2.1). Catalysed by glycine hydroxymethyltransferase: glyA (LMOSLCC7179_2451).
Prunasin => Mandelonitrile. Prunasin + H2O <=> Mandelonitrile + D-Glucose (R02558, EC 3.2.1.21). Catalysed by beta-glucosidase: bglX-1, bglX-2; beta-glucosidase: LMOSLCC7179_0359.
Amygdalin => Prunasin. Prunasin + D-Glucose <=> Amygdalin + H2O (R02985, EC 3.2.1.21). Catalysed by beta-glucosidase: bglX-1, bglX-2; beta-glucosidase: LMOSLCC7179_0359.
Lotaustralin => (2R)-2-Hydroxy-2-methylbutanenitrile. Lotaustralin + H2O <=> (2R)-2-Hydroxy-2-methylbutanenitrile + beta-D-Glucose (R10039, EC 3.2.1.21). Catalysed by beta-glucosidase: bglX-1, bglX-2; beta-glucosidase: LMOSLCC7179_0359.
Linamarin => Acetone cyanohydrin. Linamarin + H2O <=> Acetone cyanohydrin + beta-D-Glucose (R10040, EC 3.2.1.21). Catalysed by beta-glucosidase: bglX-1, bglX-2; beta-glucosidase: LMOSLCC7179_0359.
